Pathway: Biosynthesis of secondary metabolites - Staphylococcus aureus subsp. aureus USA300_FPR3757 (CA-MRSA) (part 1 of 2)
KEGG pathway saa01110
Organism: Staphylococcus aureus subsp. aureus USA300_FPR3757 (CA-MRSA) (Prokaryotes > Bacteria > Bacilli > Staphylococcus)
Derived from the reference map by orthology, which does not show that the pathway is active here.
Class: Pathway map

Valine/isoleucine biosynthesis, pyruvate => valine / 2-oxobutanoate => isoleucine (module M00019, complete in this genome):
1) Pyruvate <=> (S)-2-Acetolactate. (S)-2-Acetolactate + CO2 <=> 2 Pyruvate (R00226, EC 2.2.1.6). Catalysed by acetolactate synthase I/II/III large subunit: ilvB (SAUSA300_2007), alsS (SAUSA300_2166); acetolactate synthase I/III small subunit: ilvN (SAUSA300_2008).
2) (S)-2-Acetolactate <=> 3-Hydroxy-3-methyl-2-oxobutanoic acid (R05071, EC 1.1.1.86). Catalysed by ketol-acid reductoisomerase: ilvC (SAUSA300_2009).
3) 3-Hydroxy-3-methyl-2-oxobutanoic acid <=> (R)-2,3-Dihydroxy-3-methylbutanoate. (R)-2,3-Dihydroxy-3-methylbutanoate + NADP+ <=> 3-Hydroxy-3-methyl-2-oxobutanoic acid + NADPH + H+ (R04440, EC 1.1.1.86). Catalysed by ketol-acid reductoisomerase: ilvC.
- Alternative to steps 2-3: (S)-2-Acetolactate => (R)-2,3-Dihydroxy-3-methylbutanoate. (R)-2,3-Dihydroxy-3-methylbutanoate + NADP+ <=> (S)-2-Acetolactate + NADPH + H+ (R04439, EC 1.1.1.86). Catalysed by ketol-acid reductoisomerase: ilvC.
4) (R)-2,3-Dihydroxy-3-methylbutanoate <=> 3-Methyl-2-oxobutanoic acid. (R)-2,3-Dihydroxy-3-methylbutanoate <=> 3-Methyl-2-oxobutanoic acid + H2O (R04441, EC 4.2.1.9). Catalysed by dihydroxy-acid dehydratase: ilvD (SAUSA300_2006).
5) 3-Methyl-2-oxobutanoic acid <=> L-Valine. L-Valine + 2-Oxoglutarate <=> 3-Methyl-2-oxobutanoic acid + L-Glutamate (R01214, EC 2.6.1.42). Catalysed by branched-chain amino acid aminotransferase: ilvE (SAUSA300_0539).
6) New starting compound: 2-Oxobutanoate <=> (S)-2-Aceto-2-hydroxybutanoate. Pyruvate + 2-Oxobutanoate <=> (S)-2-Aceto-2-hydroxybutanoate + CO2 (R08648, EC 2.2.1.6). Catalysed by acetolactate synthase I/II/III large subunit: ilvB, alsS; acetolactate synthase I/III small subunit: ilvN.
7) (S)-2-Aceto-2-hydroxybutanoate <=> (R)-3-Hydroxy-3-methyl-2-oxopentanoate (R05069, EC 1.1.1.86). Catalysed by ketol-acid reductoisomerase: ilvC.
8) (R)-3-Hydroxy-3-methyl-2-oxopentanoate <=> (R)-2,3-Dihydroxy-3-methylpentanoate. (R)-2,3-Dihydroxy-3-methylpentanoate + NADP+ <=> (R)-3-Hydroxy-3-methyl-2-oxopentanoate + NADPH + H+ (R05068, EC 1.1.1.86). Catalysed by ketol-acid reductoisomerase: ilvC.
9) (R)-2,3-Dihydroxy-3-methylpentanoate <=> (S)-3-Methyl-2-oxopentanoic acid. (R)-2,3-Dihydroxy-3-methylpentanoate <=> (S)-3-Methyl-2-oxopentanoic acid + H2O (R05070, EC 4.2.1.9). Catalysed by dihydroxy-acid dehydratase: ilvD.
10) (S)-3-Methyl-2-oxopentanoic acid <=> L-Isoleucine. L-Isoleucine + 2-Oxoglutarate <=> (S)-3-Methyl-2-oxopentanoic acid + L-Glutamate (R02199, EC 2.6.1.42). Catalysed by branched-chain amino acid aminotransferase: ilvE.

Riboflavin biosynthesis, plants and bacteria, GTP => riboflavin/FMN/FAD (module M00125, complete in this genome):
1) GTP <=> 2,5-Diamino-6-(5-phospho-D-ribosylamino)pyrimidin-4(3H)-one. GTP + 4 H2O <=> Formate + 2,5-Diamino-6-(5-phospho-D-ribosylamino)pyrimidin-4(3H)-one + 2 Orthophosphate (R00425, EC 3.5.4.25). Catalysed by 3,4-dihydroxy 2-butanone 4-phosphate synthase / GTP cyclohydrolase II: ribBA (SAUSA300_1713).
2) 2,5-Diamino-6-(5-phospho-D-ribosylamino)pyrimidin-4(3H)-one <=> 5-Amino-6-(5'-phosphoribosylamino)uracil. 2,5-Diamino-6-(5-phospho-D-ribosylamino)pyrimidin-4(3H)-one + H2O <=> 5-Amino-6-(5'-phosphoribosylamino)uracil + Ammonia (R03459, EC 3.5.4.26). Catalysed by diaminohydroxyphosphoribosylaminopyrimidine deaminase / 5-amino-6-(5-phosphoribosylamino)uracil reductase: ribD (SAUSA300_1715).
3) 5-Amino-6-(5'-phosphoribosylamino)uracil <=> 5-Amino-6-(5'-phospho-D-ribitylamino)uracil. 5-Amino-6-(5'-phospho-D-ribitylamino)uracil + NADP+ <=> 5-Amino-6-(5'-phosphoribosylamino)uracil + NADPH + H+ (R03458, EC 1.1.1.193). Catalysed by diaminohydroxyphosphoribosylaminopyrimidine deaminase / 5-amino-6-(5-phosphoribosylamino)uracil reductase: ribD.
4) 5-Amino-6-(5'-phospho-D-ribitylamino)uracil <=> 5-Amino-6-(1-D-ribitylamino)uracil. 5-Amino-6-(5'-phospho-D-ribitylamino)uracil + H2O <=> 5-Amino-6-(1-D-ribitylamino)uracil + Orthophosphate (R07280, EC 3.1.3.104). Catalysed by 5-amino-6-(5-phospho-D-ribitylamino)uracil phosphatase: SAUSA300_0874.
5) New starting compound: D-Ribulose 5-phosphate <=> L-3,4-Dihydroxybutan-2-one 4-phosphate. D-Ribulose 5-phosphate <=> L-3,4-Dihydroxybutan-2-one 4-phosphate + Formate (R07281, EC 4.1.99.12). Catalysed by 3,4-dihydroxy 2-butanone 4-phosphate synthase / GTP cyclohydrolase II: ribBA.
6) 5-Amino-6-(1-D-ribitylamino)uracil + L-3,4-Dihydroxybutan-2-one 4-phosphate <=> 6,7-Dimethyl-8-(D-ribityl)lumazine. 5-Amino-6-(1-D-ribitylamino)uracil + L-3,4-Dihydroxybutan-2-one 4-phosphate <=> 6,7-Dimethyl-8-(D-ribityl)lumazine + 2 H2O + Orthophosphate (R04457, EC 2.5.1.78). Catalysed by 6,7-dimethyl-8-ribityllumazine synthase: ribH (SAUSA300_1712).
7) 6,7-Dimethyl-8-(D-ribityl)lumazine <=> Riboflavin. 2 6,7-Dimethyl-8-(D-ribityl)lumazine <=> Riboflavin + 5-Amino-6-(1-D-ribitylamino)uracil (R00066, EC 2.5.1.9). Catalysed by riboflavin synthase: ribE (SAUSA300_1714).
8) Riboflavin <=> FMN. ATP + Riboflavin <=> ADP + FMN (R00549, EC 2.7.1.26). Catalysed by riboflavin kinase / FMN adenylyltransferase: ribF (SAUSA300_1165).
9) FMN <=> FAD. ATP + FMN <=> Diphosphate + FAD (R00161, EC 2.7.7.2). Catalysed by riboflavin kinase / FMN adenylyltransferase: ribF.

Menaquinone biosynthesis, chorismate (+ polyprenyl-PP) => menaquinol (module M00116, complete in this genome):
1) Chorismate <=> Isochorismate (R01717, EC 5.4.4.2). Catalysed by menaquinone-specific isochorismate synthase: SAUSA300_0945.
2) Isochorismate <=> 2-Succinyl-5-enolpyruvyl-6-hydroxy-3-cyclohexene-1-carboxylate. Isochorismate + 2-Oxoglutarate <=> 2-Succinyl-5-enolpyruvyl-6-hydroxy-3-cyclohexene-1-carboxylate + CO2 (R08165, EC 2.2.1.9). Catalysed by 2-succinyl-5-enolpyruvyl-6-hydroxy-3-cyclohexene-1-carboxylate synthase: menD (SAUSA300_0946).
3) 2-Succinyl-5-enolpyruvyl-6-hydroxy-3-cyclohexene-1-carboxylate <=> (1R,6R)-6-Hydroxy-2-succinylcyclohexa-2,4-diene-1-carboxylate. 2-Succinyl-5-enolpyruvyl-6-hydroxy-3-cyclohexene-1-carboxylate <=> (1R,6R)-6-Hydroxy-2-succinylcyclohexa-2,4-diene-1-carboxylate + Pyruvate (R08166, EC 4.2.99.20). Catalysed by 2-succinyl-6-hydroxy-2,4-cyclohexadiene-1-carboxylate synthase: SAUSA300_0947.
4) (1R,6R)-6-Hydroxy-2-succinylcyclohexa-2,4-diene-1-carboxylate <=> 2-Succinylbenzoate. 2-Succinylbenzoate + H2O <=> (1R,6R)-6-Hydroxy-2-succinylcyclohexa-2,4-diene-1-carboxylate (R04031, EC 4.2.1.113). Catalysed by o-succinylbenzoate synthase: menC (SAUSA300_1735).
5) 2-Succinylbenzoate <=> 2-Succinylbenzoyl-CoA. ATP + 2-Succinylbenzoate + CoA <=> AMP + Diphosphate + 2-Succinylbenzoyl-CoA (R04030, EC 6.2.1.26). Catalysed by o-succinylbenzoate---CoA ligase: menE (SAUSA300_1737).
6) 2-Succinylbenzoyl-CoA <=> 1,4-Dihydroxy-2-naphthoyl-CoA. 2-Succinylbenzoyl-CoA <=> 1,4-Dihydroxy-2-naphthoyl-CoA + H2O (R07263, EC 4.1.3.36). Catalysed by naphthoate synthase: menB (SAUSA300_0948).
7) 1,4-Dihydroxy-2-naphthoyl-CoA <=> 1,4-Dihydroxy-2-naphthoate. 1,4-Dihydroxy-2-naphthoyl-CoA + H2O <=> 1,4-Dihydroxy-2-naphthoate + CoA (R07262, EC 3.1.2.28). Catalysed by 1,4-dihydroxy-2-naphthoyl-CoA hydrolase: SAUSA300_0847.
8) 1,4-Dihydroxy-2-naphthoate + all-trans-Polyprenyl diphosphate <=> Demethylmenaquinol. all-trans-Polyprenyl diphosphate + 1,4-Dihydroxy-2-naphthoate <=> Demethylmenaquinol + Diphosphate + CO2 (R10757, EC 2.5.1.74). Catalysed by 1,4-dihydroxy-2-naphthoate polyprenyltransferase: menA (SAUSA300_0944).
9) Demethylmenaquinol <=> Menaquinol. Demethylmenaquinol + S-Adenosyl-L-methionine <=> Menaquinol + S-Adenosyl-L-homocysteine (R09736, EC 2.1.1.163). Catalysed by demethylmenaquinone methyltransferase / 2-methoxy-6-polyprenyl-1,4-benzoquinol methylase: ubiE (SAUSA300_1360).

Shikimate pathway, phosphoenolpyruvate + erythrose-4P => chorismate (module M00022, complete in this genome):
1) Phosphoenolpyruvate + D-Erythrose 4-phosphate <=> 2-Dehydro-3-deoxy-D-arabino-heptonate 7-phosphate. Phosphoenolpyruvate + D-Erythrose 4-phosphate + H2O <=> 2-Dehydro-3-deoxy-D-arabino-heptonate 7-phosphate + Orthophosphate (R01826, EC 2.5.1.54). Catalysed by 3-deoxy-7-phosphoheptulonate synthase / chorismate mutase: SAUSA300_1683.
2) 2-Dehydro-3-deoxy-D-arabino-heptonate 7-phosphate <=> 3-Dehydroquinate. 2-Dehydro-3-deoxy-D-arabino-heptonate 7-phosphate <=> 3-Dehydroquinate + Orthophosphate (R03083, EC 4.2.3.4). Catalysed by 3-dehydroquinate synthase: aroB (SAUSA300_1356).
3) 3-Dehydroquinate <=> 3-Dehydroshikimate. 3-Dehydroquinate <=> 3-Dehydroshikimate + H2O (R03084, EC 4.2.1.10). Catalysed by 3-dehydroquinate dehydratase I: aroD (SAUSA300_0787).
4) 3-Dehydroshikimate <=> Shikimate. Shikimate + NADP+ <=> 3-Dehydroshikimate + NADPH + H+ (R02413, EC 1.1.1.25). Catalysed by shikimate dehydrogenase: aroE (SAUSA300_1555).
5) Shikimate <=> Shikimate 3-phosphate. ATP + Shikimate <=> ADP + Shikimate 3-phosphate (R02412, EC 2.7.1.71). Catalysed by shikimate kinase: aroK (SAUSA300_1499).
6) Shikimate 3-phosphate <=> 5-O-(1-Carboxyvinyl)-3-phosphoshikimate. Phosphoenolpyruvate + Shikimate 3-phosphate <=> Orthophosphate + 5-O-(1-Carboxyvinyl)-3-phosphoshikimate (R03460, EC 2.5.1.19). Catalysed by 3-phosphoshikimate 1-carboxyvinyltransferase: aroA (SAUSA300_1355).
7) 5-O-(1-Carboxyvinyl)-3-phosphoshikimate <=> Chorismate. 5-O-(1-Carboxyvinyl)-3-phosphoshikimate <=> Chorismate + Orthophosphate (R01714, EC 4.2.3.5). Catalysed by chorismate synthase: aroC (SAUSA300_1357).

Staphyloferrin B biosynthesis, L-serine => staphyloferrin B (module M00875, complete in this genome):
1) L-Serine <=> O-Phospho-L-serine. ATP + L-Serine <=> ADP + O-Phospho-L-serine (R12344, EC 2.7.1.225). Catalysed by L-serine kinase (ATP) / ParB family transcriptional regulator, heme-responsive regulator: SAUSA300_0126.
2) O-Phospho-L-serine <=> N-[(2S)-2-Amino-2-carboxyethyl]-L-glutamate. O-Phospho-L-serine + L-Glutamate <=> N-[(2S)-2-Amino-2-carboxyethyl]-L-glutamate + Orthophosphate (R11705, EC 2.5.1.140). Catalysed by N-(2-amino-2-carboxyethyl)-L-glutamate synthase: SAUSA300_0118.
3) N-[(2S)-2-Amino-2-carboxyethyl]-L-glutamate <=> L-2,3-Diaminopropanoate. N-[(2S)-2-Amino-2-carboxyethyl]-L-glutamate + NAD+ + H2O <=> 2-Oxoglutarate + L-2,3-Diaminopropanoate + NADH + H+ (R11655, EC 1.5.1.51). Catalysed by N-[(2S)-2-amino-2-carboxyethyl]-L-glutamate dehydrogenase: SAUSA300_0119.
4) L-2,3-Diaminopropanoate + Citrate <=> 2-[(L-Alanin-3-ylcarbamoyl)methyl]-2-hydroxybutanedioate. ATP + L-2,3-Diaminopropanoate + Citrate <=> AMP + Diphosphate + 2-[(L-Alanin-3-ylcarbamoyl)methyl]-2-hydroxybutanedioate (R12308, EC 6.3.2.54). Catalysed by L-2,3-diaminopropanoate---citrate ligase: SAUSA300_0122.
5) 2-[(L-Alanin-3-ylcarbamoyl)methyl]-2-hydroxybutanedioate <=> 2-[(2-Aminoethylcarbamoyl)methyl]-2-hydroxybutanedioate. 2-[(L-Alanin-3-ylcarbamoyl)methyl]-2-hydroxybutanedioate <=> 2-[(2-Aminoethylcarbamoyl)methyl]-2-hydroxybutanedioate + CO2 (R12309, EC 4.1.1.117). Catalysed by 2-[(L-alanin-3-ylcarbamoyl)methyl]-2-hydroxybutanedioate decarboxylase: SAUSA300_0125.
6) 2-[(2-Aminoethylcarbamoyl)methyl]-2-hydroxybutanedioate <=> 2-[(L-Alanin-3-ylcarbamoyl)methyl]-3-(2-aminoethylcarbamoyl)-2-hydroxypropanoate. ATP + 2-[(2-Aminoethylcarbamoyl)methyl]-2-hydroxybutanedioate + L-2,3-Diaminopropanoate <=> AMP + Diphosphate + 2-[(L-Alanin-3-ylcarbamoyl)methyl]-3-(2-aminoethylcarbamoyl)-2-hydroxypropanoate (R12311, EC 6.3.2.55). Catalysed by 2-[(L-alanin-3-ylcarbamoyl)methyl]-3-(2-aminoethylcarbamoyl)-2-hydroxypropanoate/diaminobutyryl-citryl-ethanolamine synthase: SAUSA300_0123.
7) 2-[(L-Alanin-3-ylcarbamoyl)methyl]-3-(2-aminoethylcarbamoyl)-2-hydroxypropanoate <=> Staphyloferrin B. ATP + 2-[(L-Alanin-3-ylcarbamoyl)methyl]-3-(2-aminoethylcarbamoyl)-2-hydroxypropanoate + 2-Oxoglutarate <=> AMP + Diphosphate + Staphyloferrin B (R12312, EC 6.3.2.56). Catalysed by staphyloferrin B/achromobactin synthase: sbnC (SAUSA300_0120).

Tryptophan biosynthesis, chorismate => tryptophan (module M00023, complete in this genome):
1) Chorismate <=> Anthranilate. Chorismate + Ammonia <=> Anthranilate + Pyruvate + H2O (R00985, EC 4.1.3.27). Catalysed by anthranilate synthase component I: trpE (SAUSA300_1262); anthranilate synthase component II: trpG (SAUSA300_1263). Alternatively: Chorismate + L-Glutamine <=> Anthranilate + Pyruvate + L-Glutamate (R00986, EC 4.1.3.27). Catalysed by anthranilate synthase component I: trpE; anthranilate synthase component II: trpG.
2) Anthranilate <=> N-(5-Phospho-D-ribosyl)anthranilate. N-(5-Phospho-D-ribosyl)anthranilate + Diphosphate <=> Anthranilate + 5-Phospho-alpha-D-ribose 1-diphosphate (R01073, EC 2.4.2.18). Catalysed by anthranilate phosphoribosyltransferase: trpD (SAUSA300_1264).
3) N-(5-Phospho-D-ribosyl)anthranilate <=> 1-(2-Carboxyphenylamino)-1-deoxy-D-ribulose 5-phosphate (R03509, EC 5.3.1.24). Catalysed by phosphoribosylanthranilate isomerase: trpF (SAUSA300_1266).
4) 1-(2-Carboxyphenylamino)-1-deoxy-D-ribulose 5-phosphate <=> Indoleglycerol phosphate. 1-(2-Carboxyphenylamino)-1-deoxy-D-ribulose 5-phosphate <=> Indoleglycerol phosphate + CO2 + H2O (R03508, EC 4.1.1.48). Catalysed by indole-3-glycerol phosphate synthase: trpC (SAUSA300_1265).
5) Indoleglycerol phosphate <=> L-Tryptophan. L-Serine + Indoleglycerol phosphate <=> L-Tryptophan + D-Glyceraldehyde 3-phosphate + H2O (R02722, EC 4.2.1.20). Catalysed by tryptophan synthase alpha chain: trpA (SAUSA300_1268); tryptophan synthase beta chain: trpB (SAUSA300_1267).

Threonine biosynthesis, aspartate => homoserine => threonine (module M00018, complete in this genome):
1) L-Aspartate <=> 4-Phospho-L-aspartate. ATP + L-Aspartate <=> ADP + 4-Phospho-L-aspartate (R00480, EC 2.7.2.4). Catalysed by aspartate kinase: SAUSA300_1225, SAUSA300_1286.
2) 4-Phospho-L-aspartate <=> L-Aspartate 4-semialdehyde. L-Aspartate 4-semialdehyde + Orthophosphate + NADP+ <=> 4-Phospho-L-aspartate + NADPH + H+ (R02291, EC 1.2.1.11). Catalysed by aspartate-semialdehyde dehydrogenase: asd (SAUSA300_1287).
3) L-Aspartate 4-semialdehyde <=> L-Homoserine. L-Homoserine + NAD+ <=> L-Aspartate 4-semialdehyde + NADH + H+ (R01773, EC 1.1.1.3). Catalysed by homoserine dehydrogenase: SAUSA300_1226. Alternatively: L-Homoserine + NADP+ <=> L-Aspartate 4-semialdehyde + NADPH + H+ (R01775, EC 1.1.1.3). Catalysed by homoserine dehydrogenase: SAUSA300_1226.
4) L-Homoserine <=> O-Phospho-L-homoserine. ATP + L-Homoserine <=> ADP + O-Phospho-L-homoserine (R01771, EC 2.7.1.39). Catalysed by homoserine kinase: thrB (SAUSA300_1228).
5) O-Phospho-L-homoserine <=> L-Threonine. O-Phospho-L-homoserine + H2O <=> L-Threonine + Orthophosphate (R01466, EC 4.2.3.1). Catalysed by threonine synthase: thrC (SAUSA300_1227).

Pantothenate biosynthesis, valine/L-aspartate => pantothenate (module M00119, complete in this genome):
1) L-Valine <=> 3-Methyl-2-oxobutanoic acid. Reaction R01214 (ilvE), as in step 5 of module M00019.
2) 3-Methyl-2-oxobutanoic acid <=> 2-Dehydropantoate. 5,10-Methylenetetrahydrofolate + 3-Methyl-2-oxobutanoic acid + H2O <=> Tetrahydrofolate + 2-Dehydropantoate (R01226, EC 2.1.2.11). Catalysed by 3-methyl-2-oxobutanoate hydroxymethyltransferase: panB (SAUSA300_2534).
3) 2-Dehydropantoate <=> (R)-Pantoate. (R)-Pantoate + NADP+ <=> 2-Dehydropantoate + NADPH + H+ (R02472, EC 1.1.1.169). Catalysed by 2-dehydropantoate 2-reductase: panE (SAUSA300_2388), panE (SAUSA300_2535).
4) New starting compound: L-Aspartate <=> beta-Alanine. L-Aspartate <=> beta-Alanine + CO2 (R00489, EC 4.1.1.11). Catalysed by aspartate 1-decarboxylase: panD (SAUSA300_2532).
5) (R)-Pantoate + beta-Alanine <=> Pantothenate. ATP + (R)-Pantoate + beta-Alanine <=> AMP + Diphosphate + Pantothenate (R02473, EC 6.3.2.1). Catalysed by pantoate--beta-alanine ligase: panC (SAUSA300_2533).

Staphyloxanthin biosynthesis, bacteria, farnesyl-PP => staphyloxanthin (module M01038, complete in this genome):
1) trans,trans-Farnesyl diphosphate <=> Presqualene diphosphate. 2 trans,trans-Farnesyl diphosphate <=> Diphosphate + Presqualene diphosphate (R00702, EC 2.5.1.96). Catalysed by 4,4'-diapophytoene synthase: crtM (SAUSA300_2499).
2) Presqualene diphosphate <=> 4,4'-Diapophytoene. Presqualene diphosphate <=> 4,4'-Diapophytoene + Diphosphate (R09793, EC 2.5.1.96). Catalysed by 4,4'-diapophytoene synthase: crtM.
3) 4,4'-Diapophytoene <=> 4,4'-Diaponeurosporene. 4,4'-Diapophytoene + 3 FAD <=> 4,4'-Diaponeurosporene + 3 FADH2 (R07653, EC 1.3.8.2). Catalysed by 4,4'-diapophytoene desaturase: crtN (SAUSA300_2498).
4) 4,4'-Diaponeurosporene => 4,4'-Diaponeurosporen-4-al. 4,4'-Diaponeurosporene + 2 Reduced acceptor + 2 Oxygen <=> 4,4'-Diaponeurosporen-4-al + 2 Acceptor + 3 H2O (R09727, EC 1.14.99.44). Catalysed by diapolycopene oxygenase: SAUSA300_2501.
5) 4,4'-Diaponeurosporen-4-al => 4,4'-Diaponeurosporenic acid. 4,4'-Diaponeurosporen-4-al + Reduced acceptor + Oxygen <=> 4,4'-Diaponeurosporenic acid + Acceptor + H2O (R09728, EC 1.2.99.-). Catalysed by 4,4'-diapolycopenoate synthase / 4,4'-diaponeurosporenal dehydrogenase: aldA2 (SAUSA300_1901); diapolycopene oxygenase: SAUSA300_2501.
6) 4,4'-Diaponeurosporenic acid <=> Glucosyl-4,4'-diaponeurosporenoate (R07655, EC 2.4.1.-). Catalysed by 4,4'-diaponeurosporenoate glycosyltransferase: SAUSA300_2500.
7) Glucosyl-4,4'-diaponeurosporenoate <=> Staphyloxanthin (R07656, EC 2.3.1.-). Catalysed by glycosyl-4,4'-diaponeurosporenoate acyltransferase: SAUSA300_2502.

Leucine biosynthesis, 2-oxoisovalerate => 2-oxoisocaproate (module M00432, complete in this genome):
1) 3-Methyl-2-oxobutanoic acid + Acetyl-CoA <=> alpha-Isopropylmalate. alpha-Isopropylmalate + CoA <=> Acetyl-CoA + 3-Methyl-2-oxobutanoic acid + H2O (R01213, EC 2.3.3.13). Catalysed by 2-isopropylmalate synthase: SAUSA300_0879, leuA (SAUSA300_2010).
2) alpha-Isopropylmalate <=> (2R,3S)-3-Isopropylmalate. alpha-Isopropylmalate <=> 2-Isopropylmaleate + H2O (R03968, EC 4.2.1.33). Catalysed by 3-isopropylmalate/(R)-2-methylmalate dehydratase large subunit: leuC (SAUSA300_2012); 3-isopropylmalate/(R)-2-methylmalate dehydratase small subunit: leuD (SAUSA300_2013). Then: (2R,3S)-3-Isopropylmalate <=> 2-Isopropylmaleate + H2O (R04001, EC 4.2.1.33). Catalysed by 3-isopropylmalate/(R)-2-methylmalate dehydratase large subunit: leuC; 3-isopropylmalate/(R)-2-methylmalate dehydratase small subunit: leuD.
3) (2R,3S)-3-Isopropylmalate => 4-Methyl-2-oxopentanoate. (2R,3S)-3-Isopropylmalate + NAD+ <=> (2S)-2-Isopropyl-3-oxosuccinate + NADH + H+ (R04426, EC 1.1.1.85). Catalysed by 3-isopropylmalate dehydrogenase: leuB (SAUSA300_2011). Then: 4-Methyl-2-oxopentanoate + CO2 <=> (2S)-2-Isopropyl-3-oxosuccinate (R01652). Non-enzymatic.

C10-C20 isoprenoid biosynthesis, bacteria (module M00364, complete in this genome):
1) Dimethylallyl diphosphate + Isopentenyl diphosphate <=> Geranyl diphosphate. Dimethylallyl diphosphate + Isopentenyl diphosphate <=> Diphosphate + Geranyl diphosphate (R01658, EC 2.5.1.1). Catalysed by geranylgeranyl diphosphate synthase, type II: SAUSA300_1470.
2) Geranyl diphosphate + Isopentenyl diphosphate <=> trans,trans-Farnesyl diphosphate. Geranyl diphosphate + Isopentenyl diphosphate <=> Diphosphate + trans,trans-Farnesyl diphosphate (R02003, EC 2.5.1.10). Catalysed by geranylgeranyl diphosphate synthase, type II: SAUSA300_1470.
3) trans,trans-Farnesyl diphosphate + Isopentenyl diphosphate <=> Geranylgeranyl diphosphate. trans,trans-Farnesyl diphosphate + Isopentenyl diphosphate <=> Diphosphate + Geranylgeranyl diphosphate (R02061, EC 2.5.1.29). Catalysed by geranylgeranyl diphosphate synthase, type II: SAUSA300_1470.

Staphyloferrin A biosynthesis, L-ornithine => staphyloferrin A (module M00876, complete in this genome):
1) L-Ornithine <=> D-Ornithine (R00672, EC 5.1.1.12). Catalysed by ornithine racemase: SAUSA300_2137.
2) D-Ornithine + Citrate <=> N5-Citryl-D-ornithine. D-Ornithine + Citrate + ATP <=> N5-Citryl-D-ornithine + AMP + Diphosphate (R12353, EC 6.3.2.58). Catalysed by D-ornithine---citrate ligase: SAUSA300_2140.
3) N5-Citryl-D-ornithine + Citrate <=> Staphyloferrin A. N5-Citryl-D-ornithine + Citrate + ATP <=> Staphyloferrin A + AMP + Diphosphate (R12354, EC 6.3.2.57). Catalysed by staphyloferrin A synthase: SAUSA300_2138.

Cysteine biosynthesis, serine => cysteine (module M00021, complete in this genome):
1) L-Serine <=> O-Acetyl-L-serine. L-Serine + Acetyl-CoA <=> O-Acetyl-L-serine + CoA (R00586, EC 2.3.1.30). Catalysed by serine O-acetyltransferase: cysE (SAUSA300_0514).
2) O-Acetyl-L-serine + Hydrogen sulfide <=> L-Cysteine. O-Acetyl-L-serine + Hydrogen sulfide <=> L-Cysteine + Acetate (R00897, EC 2.5.1.47). Catalysed by cysteine synthase: cysK (SAUSA300_0491).

Histidine biosynthesis, PRPP => histidine (module M00026, partly present):
1) 5-Phospho-alpha-D-ribose 1-diphosphate <=> 1-(5-Phospho-D-ribosyl)-ATP. 1-(5-Phospho-D-ribosyl)-ATP + Diphosphate <=> ATP + 5-Phospho-alpha-D-ribose 1-diphosphate (R01071, EC 2.4.2.17). Catalysed by ATP phosphoribosyltransferase: hisG (SAUSA300_2612).
2) 1-(5-Phospho-D-ribosyl)-ATP <=> Phosphoribosyl-AMP. 1-(5-Phospho-D-ribosyl)-ATP + H2O <=> Phosphoribosyl-AMP + Diphosphate (R04035, EC 3.6.1.31). Catalysed by phosphoribosyl-AMP cyclohydrolase / phosphoribosyl-ATP pyrophosphohydrolase: hisIE (SAUSA300_2605).
3) Phosphoribosyl-AMP <=> 5-(5-Phospho-D-ribosylaminoformimino)-1-(5-phosphoribosyl)-imidazole-4-carboxamide. Phosphoribosyl-AMP + H2O <=> 5-(5-Phospho-D-ribosylaminoformimino)-1-(5-phosphoribosyl)-imidazole-4-carboxamide (R04037, EC 3.5.4.19). Catalysed by phosphoribosyl-AMP cyclohydrolase / phosphoribosyl-ATP pyrophosphohydrolase: hisIE.
4) 5-(5-Phospho-D-ribosylaminoformimino)-1-(5-phosphoribosyl)-imidazole-4-carboxamide <=> N-(5'-Phospho-D-1'-ribulosylformimino)-5-amino-1-(5''-phospho-D-ribosyl)-4-imidazolecarboxamide (R04640, EC 5.3.1.16). Catalysed by phosphoribosylformimino-5-aminoimidazole carboxamide ribotide isomerase: hisA (SAUSA300_2607).
5) N-(5'-Phospho-D-1'-ribulosylformimino)-5-amino-1-(5''-phospho-D-ribosyl)-4-imidazolecarboxamide <=> D-erythro-1-(Imidazol-4-yl)glycerol 3-phosphate. N-(5'-Phospho-D-1'-ribulosylformimino)-5-amino-1-(5''-phospho-D-ribosyl)-4-imidazolecarboxamide + L-Glutamine <=> D-erythro-1-(Imidazol-4-yl)glycerol 3-phosphate + 1-(5'-Phosphoribosyl)-5-amino-4-imidazolecarboxamide + L-Glutamate (R04558, EC 4.3.2.10). Catalysed by imidazole glycerol-phosphate synthase subunit HisF: hisF (SAUSA300_2606); imidazole glycerol-phosphate synthase subunit HisH: hisH (SAUSA300_2608).
6) D-erythro-1-(Imidazol-4-yl)glycerol 3-phosphate <=> 3-(Imidazol-4-yl)-2-oxopropyl phosphate. D-erythro-1-(Imidazol-4-yl)glycerol 3-phosphate <=> 3-(Imidazol-4-yl)-2-oxopropyl phosphate + H2O (R03457, EC 4.2.1.19). Catalysed by imidazoleglycerol-phosphate dehydratase: hisB (SAUSA300_2609).
7) 3-(Imidazol-4-yl)-2-oxopropyl phosphate <=> L-Histidinol phosphate. L-Histidinol phosphate + 2-Oxoglutarate <=> 3-(Imidazol-4-yl)-2-oxopropyl phosphate + L-Glutamate (R03243, EC 2.6.1.9). Catalysed by histidinol-phosphate aminotransferase: hisC (SAUSA300_0708), hisC (SAUSA300_2610).
8) L-Histidinol phosphate <=> L-Histidinol. Reaction R03013. No gene is listed for this step.
9) L-Histidinol <=> L-Histidinal. L-Histidinol + NAD+ <=> L-Histidinal + NADH + H+ (R03012, EC 1.1.1.23). Catalysed by histidinol dehydrogenase: hisD (SAUSA300_2611).
10) L-Histidinal <=> L-Histidine. L-Histidinal + H2O + NAD+ <=> L-Histidine + NADH + H+ (R01163, EC 1.1.1.23). Catalysed by histidinol dehydrogenase: hisD.

Heme biosynthesis, plants and bacteria, glutamate => heme (module M00121, partly present):
1) L-Glutamate <=> L-Glutamyl-tRNA(Glu). Reaction R05578. No gene is listed for this step.
2) L-Glutamyl-tRNA(Glu) <=> (S)-4-Amino-5-oxopentanoate. L-Glutamyl-tRNA(Glu) + NADPH + H+ <=> (S)-4-Amino-5-oxopentanoate + tRNA(Glu) + NADP+ (R04109, EC 1.2.1.70). Catalysed by glutamyl-tRNA reductase: hemA (SAUSA300_1619).
3) (S)-4-Amino-5-oxopentanoate <=> 5-Aminolevulinate. 5-Aminolevulinate <=> (S)-4-Amino-5-oxopentanoate (R02272, EC 5.4.3.8). Catalysed by glutamate-1-semialdehyde 2,1-aminomutase: hemL (SAUSA300_1614), hemL (SAUSA300_1845).
4) 5-Aminolevulinate <=> Porphobilinogen. 2 5-Aminolevulinate <=> Porphobilinogen + 2 H2O (R00036, EC 4.2.1.24). Catalysed by porphobilinogen synthase: hemB (SAUSA300_1615).
5) Porphobilinogen <=> Hydroxymethylbilane. 4 Porphobilinogen + H2O <=> Hydroxymethylbilane + 4 Ammonia (R00084, EC 2.5.1.61). Catalysed by hydroxymethylbilane synthase: hemC (SAUSA300_1617).
6) Hydroxymethylbilane <=> Uroporphyrinogen III. Hydroxymethylbilane <=> Uroporphyrinogen III + H2O (R03165, EC 4.2.1.75). Catalysed by uroporphyrinogen-III synthase: hemD (SAUSA300_1616).
7) Uroporphyrinogen III <=> Coproporphyrinogen III. Uroporphyrinogen III <=> Coproporphyrinogen III + 4 CO2 (R03197, EC 4.1.1.37). Catalysed by uroporphyrinogen decarboxylase: hemE (SAUSA300_1783).
8) Coproporphyrinogen III <=> Protoporphyrinogen IX. Reaction R03220 or R06895. No gene is listed for this step.
9) Protoporphyrinogen IX <=> Protoporphyrin. Protoporphyrinogen IX + 3 Oxygen <=> Protoporphyrin + 3 Hydrogen peroxide (R03222, EC 1.3.3.4). Catalysed by protoporphyrinogen/coproporphyrinogen III oxidase: hemG (SAUSA300_1781).
10) Protoporphyrin <=> Heme. Protoporphyrin + Fe2+ <=> Heme + 2 H+ (R00310, EC 4.98.1.1). Catalysed by protoporphyrin/coproporphyrin ferrochelatase: hemH (SAUSA300_1782).

Siroheme biosynthesis, glutamyl-tRNA => siroheme (module M00846, partly present):
1) L-Glutamyl-tRNA(Glu) <=> (S)-4-Amino-5-oxopentanoate. Reaction R04109 (hemA), as in step 2 of module M00121.
2) (S)-4-Amino-5-oxopentanoate <=> 5-Aminolevulinate. Reaction R02272 (hemL), as in step 3 of module M00121.
3) 5-Aminolevulinate <=> Porphobilinogen. Reaction R00036 (hemB), as in step 4 of module M00121.
4) Porphobilinogen <=> Hydroxymethylbilane. Reaction R00084 (hemC), as in step 5 of module M00121.
5) Hydroxymethylbilane <=> Uroporphyrinogen III. Reaction R03165 (hemD), as in step 6 of module M00121.
6) Uroporphyrinogen III <=> Precorrin 2. 2 S-Adenosyl-L-methionine + Uroporphyrinogen III <=> 2 S-Adenosyl-L-homocysteine + Precorrin 2 (R03194, EC 2.1.1.107). Catalysed by uroporphyrin-III C-methyltransferase: SAUSA300_2344.
7) Precorrin 2 <=> Sirohydrochlorin. Precorrin 2 + NAD+ <=> Sirohydrochlorin + NADH + H+ (R03947, EC 1.3.1.76). Catalysed by precorrin-2 dehydrogenase: SAUSA300_2553.
8) Sirohydrochlorin <=> Siroheme. Reaction R02864. No gene is listed for this step.

Lysine biosynthesis, DAP aminotransferase pathway, aspartate => lysine (module M00527, partly present):
1) L-Aspartate <=> 4-Phospho-L-aspartate. Reaction R00480 (SAUSA300_1225, SAUSA300_1286), as in step 1 of module M00018.
2) 4-Phospho-L-aspartate <=> L-Aspartate 4-semialdehyde. Reaction R02291 (asd), as in step 2 of module M00018.
3) L-Aspartate 4-semialdehyde <=> (2S,4S)-4-Hydroxy-2,3,4,5-tetrahydrodipicolinate. L-Aspartate 4-semialdehyde + Pyruvate <=> (2S,4S)-4-Hydroxy-2,3,4,5-tetrahydrodipicolinate + H2O (R10147, EC 4.3.3.7). Catalysed by 4-hydroxy-tetrahydrodipicolinate synthase: dapA (SAUSA300_1288).
4) (2S,4S)-4-Hydroxy-2,3,4,5-tetrahydrodipicolinate <=> 2,3,4,5-Tetrahydrodipicolinate. 2,3,4,5-Tetrahydrodipicolinate + NAD+ + H2O <=> (2S,4S)-4-Hydroxy-2,3,4,5-tetrahydrodipicolinate + NADH + H+ (R04198, EC 1.17.1.8). Catalysed by 4-hydroxy-tetrahydrodipicolinate reductase: dapB (SAUSA300_1289). Alternatively: 2,3,4,5-Tetrahydrodipicolinate + NADP+ + H2O <=> (2S,4S)-4-Hydroxy-2,3,4,5-tetrahydrodipicolinate + NADPH + H+ (R04199, EC 1.17.1.8). Catalysed by 4-hydroxy-tetrahydrodipicolinate reductase: dapB.
5) 2,3,4,5-Tetrahydrodipicolinate <=> LL-2,6-Diaminoheptanedioate. Reaction R07613. No gene is listed for this step.
6) LL-2,6-Diaminoheptanedioate <=> meso-2,6-Diaminoheptanedioate. Reaction R02735. No gene is listed for this step.
7) meso-2,6-Diaminoheptanedioate <=> L-Lysine. meso-2,6-Diaminoheptanedioate <=> L-Lysine + CO2 (R00451, EC 4.1.1.20). Catalysed by diaminopimelate decarboxylase: lysA (SAUSA300_1293).

C5 isoprenoid biosynthesis, mevalonate pathway (module M00095, partly present):
1) Acetyl-CoA <=> Acetoacetyl-CoA. 2 Acetyl-CoA <=> CoA + Acetoacetyl-CoA (R00238, EC 2.3.1.16, 2.3.1.9). Catalysed by acetyl-CoA C-acetyltransferase: SAUSA300_0355, vraB (SAUSA300_0560); acetyl-CoA acyltransferase: SAUSA300_0225.
2) Acetoacetyl-CoA + Acetyl-CoA <=> (S)-3-Hydroxy-3-methylglutaryl-CoA. (S)-3-Hydroxy-3-methylglutaryl-CoA + CoA <=> Acetyl-CoA + H2O + Acetoacetyl-CoA (R01978, EC 2.3.3.10). Catalysed by hydroxymethylglutaryl-CoA synthase: SAUSA300_2484.
3) (S)-3-Hydroxy-3-methylglutaryl-CoA <=> (R)-Mevalonate. Reaction R02082. No gene is listed for this step.
4) (R)-Mevalonate <=> (R)-5-Phosphomevalonate. ATP + (R)-Mevalonate <=> ADP + (R)-5-Phosphomevalonate (R02245, EC 2.7.1.36). Catalysed by mevalonate kinase: mvk (SAUSA300_0572).
5) (R)-5-Phosphomevalonate <=> (R)-5-Diphosphomevalonate. ATP + (R)-5-Phosphomevalonate <=> ADP + (R)-5-Diphosphomevalonate (R03245, EC 2.7.4.2). Catalysed by phosphomevalonate kinase: SAUSA300_0574.
6) (R)-5-Diphosphomevalonate <=> Isopentenyl diphosphate. ATP + (R)-5-Diphosphomevalonate <=> ADP + Orthophosphate + Isopentenyl diphosphate + CO2 (R01121, EC 4.1.1.33). Catalysed by diphosphomevalonate decarboxylase: mvaD (SAUSA300_0573).
7) Isopentenyl diphosphate <=> Dimethylallyl diphosphate (R01123, EC 5.3.3.2). Catalysed by isopentenyl-diphosphate Delta-isomerase: fni (SAUSA300_2292).

Ornithine-ammonia cycle (module M00978, partly present):
1) Ammonia <=> L-Glutamine. ATP + L-Glutamate + Ammonia <=> ADP + Orthophosphate + L-Glutamine (R00253, EC 6.3.1.2). Catalysed by glutamine synthetase: glnA (SAUSA300_1201).
2) L-Glutamine <=> Carbamoyl phosphate. 2 ATP + L-Glutamine + HCO3- + H2O <=> 2 ADP + Orthophosphate + L-Glutamate + Carbamoyl phosphate (R00575, EC 6.3.5.5). Catalysed by carbamoyl-phosphate synthase large subunit: carB (SAUSA300_1096); carbamoyl-phosphate synthase small subunit: carA (SAUSA300_1095).
3) Carbamoyl phosphate <=> L-Citrulline. Carbamoyl phosphate + L-Ornithine <=> Orthophosphate + L-Citrulline (R01398, EC 2.1.3.3). Catalysed by ornithine carbamoyltransferase: arcB (SAUSA300_0062), argF (SAUSA300_1062), arcB (SAUSA300_2569).
4) L-Citrulline <=> N-(L-Arginino)succinate. ATP + L-Citrulline + L-Aspartate <=> AMP + Diphosphate + N-(L-Arginino)succinate (R01954, EC 6.3.4.5). Catalysed by argininosuccinate synthase: argG (SAUSA300_0864).
5) N-(L-Arginino)succinate <=> L-Arginine. N-(L-Arginino)succinate <=> Fumarate + L-Arginine (R01086, EC 4.3.2.1). Catalysed by argininosuccinate lyase: argH (SAUSA300_0863).
6) L-Arginine <=> CO2 + Ammonia. Reaction R13308. No gene is listed for this step.

Phenylalanine biosynthesis, chorismate => phenylpyruvate => phenylalanine (module M00024, partly present):
1) Chorismate <=> Prephenate (R01715, EC 5.4.99.5). Catalysed by chorismate mutase: SAUSA300_1599; 3-deoxy-7-phosphoheptulonate synthase / chorismate mutase: SAUSA300_1683.
2) Prephenate <=> Phenylpyruvate. Prephenate <=> Phenylpyruvate + H2O + CO2 (R01373, EC 4.2.1.51). Catalysed by prephenate dehydratase: pheA (SAUSA300_1896).
3) Phenylpyruvate <=> L-Phenylalanine. L-Phenylalanine + 2-Oxoglutarate <=> Phenylpyruvate + L-Glutamate (R00694, EC 2.6.1.9). Catalysed by histidinol-phosphate aminotransferase: hisC.

Further reactions:
- 3-Oxo-OPC8-CoA <=> OPC6-CoA. OPC6-CoA + Acetyl-CoA <=> CoA + 3-Oxo-OPC8-CoA (R07891, EC 2.3.1.16). Catalysed by acetyl-CoA acyltransferase: SAUSA300_0225.
- 3-Oxo-OPC6-CoA <=> OPC4-CoA. OPC4-CoA + Acetyl-CoA <=> CoA + 3-Oxo-OPC6-CoA (R07895, EC 2.3.1.16). Catalysed by acetyl-CoA acyltransferase: SAUSA300_0225.
- 3-Oxo-OPC4-CoA <=> (+)-7-Isojasmonic acid CoA. (+)-7-Isojasmonic acid CoA + Acetyl-CoA <=> CoA + 3-Oxo-OPC4-CoA (R07899, EC 2.3.1.16). Catalysed by acetyl-CoA acyltransferase: SAUSA300_0225.
- (S)-3-Hydroxy-3-methylglutaryl-CoA <=> (R)-Mevalonate. (R)-Mevalonate + CoA + 2 NAD+ <=> (S)-3-Hydroxy-3-methylglutaryl-CoA + 2 NADH + 2 H+ (R02081, EC 1.1.1.88). Catalysed by hydroxymethylglutaryl-CoA reductase: SAUSA300_2483.
- 2-Phosphoglycolate <=> Glycolate. 2-Phosphoglycolate + H2O <=> Glycolate + Orthophosphate (R01334, EC 3.1.3.18). Catalysed by phosphoglycolate phosphatase: SAUSA300_0540, SAUSA300_0557.
- Hydrogen peroxide <=> Oxygen. 2 Hydrogen peroxide <=> Oxygen + 2 H2O (R00009, EC 1.11.1.6). Catalysed by catalase: SAUSA300_1232.
- Glycine <=> L-Serine. 5,10-Methylenetetrahydrofolate + Glycine + H2O <=> Tetrahydrofolate + L-Serine (R00945, EC 2.1.2.1). Catalysed by glycine hydroxymethyltransferase: glyA (SAUSA300_2067).
- Hydroxypyruvate <=> D-Glycerate. D-Glycerate + NAD+ <=> Hydroxypyruvate + NADH + H+ (R01388, EC 1.1.1.26). Catalysed by glyoxylate reductase: SAUSA300_0834.
- Glycine <=> Ammonia. Glycine + Tetrahydrofolate + NAD+ <=> 5,10-Methylenetetrahydrofolate + Ammonia + CO2 + NADH + H+ (R01221, EC 1.4.1.27). Catalysed by glycine cleavage system P protein (glycine dehydrogenase) subunit 1: SAUSA300_1497; glycine cleavage system P protein (glycine dehydrogenase) subunit 2: SAUSA300_1496; dihydrolipoyl dehydrogenase: lpdA (SAUSA300_0996), lpdA (SAUSA300_1467); glycine cleavage system T protein (aminomethyltransferase): gcvT (SAUSA300_1498); glycine cleavage system H protein: gcvH (SAUSA300_0791).
- 2-Methoxy-6-all-trans-polyprenyl-1,4-benzoquinol <=> 5-Methoxy-2-methyl-3-(all-trans-polyprenyl)benzene-1,4-diol. S-Adenosyl-L-methionine + 2-Methoxy-6-all-trans-polyprenyl-1,4-benzoquinol <=> S-Adenosyl-L-homocysteine + 5-Methoxy-2-methyl-3-(all-trans-polyprenyl)benzene-1,4-diol (R09737, EC 2.1.1.201). Catalysed by demethylmenaquinone methyltransferase / 2-methoxy-6-polyprenyl-1,4-benzoquinol methylase: ubiE.
- D-Fructose 6-phosphate <=> D-Mannose 6-phosphate. D-Mannose 6-phosphate <=> D-Fructose 6-phosphate (R00772, EC 5.3.1.8). Catalysed by mannose-6-phosphate isomerase: manA (SAUSA300_2096), manA (SAUSA300_2577).
- 4-(Cytidine 5'-diphospho)-2-C-methyl-D-erythritol <=> 2-Phospho-4-(cytidine 5'-diphospho)-2-C-methyl-D-erythritol. 4-(Cytidine 5'-diphospho)-2-C-methyl-D-erythritol + ATP <=> 2-Phospho-4-(cytidine 5'-diphospho)-2-C-methyl-D-erythritol + ADP (R05634, EC 2.7.1.148). Catalysed by 4-diphosphocytidyl-2-C-methyl-D-erythritol kinase: ispE (SAUSA300_0472).
- Anthraniloyl-CoA <=> 2-Methylquinolin-4-ol. Anthraniloyl-CoA + 2 Malonyl-CoA <=> 2-Methylquinolin-4-ol + 3 CO2 + 3 CoA (R12049, EC 2.3.1.-). Catalysed by acyl carrier protein: acpP (SAUSA300_1125).
- Indoleglycerol phosphate <=> Indole. Indoleglycerol phosphate <=> Indole + D-Glyceraldehyde 3-phosphate (R02340, EC 4.2.1.20). Catalysed by tryptophan synthase alpha chain: trpA; tryptophan synthase beta chain: trpB.
- L-Methionine <=> S-Adenosyl-L-methionine. Orthophosphate + Diphosphate + S-Adenosyl-L-methionine <=> ATP + L-Methionine + H2O (R00177, EC 2.5.1.6). Catalysed by S-adenosylmethionine synthetase: metK (SAUSA300_1730).
- Acetyl-CoA + Oxaloacetate <=> Citrate. Citrate + CoA <=> Acetyl-CoA + H2O + Oxaloacetate (R00351, EC 2.3.3.1, 2.3.3.5). Catalysed by citrate synthase: gltA (SAUSA300_1641).
- Citrate <=> cis-Aconitate. Citrate <=> cis-Aconitate + H2O (R01325, EC 4.2.1.3). Catalysed by aconitate hydratase: acnA (SAUSA300_1246).
- cis-Aconitate <=> Isocitrate. Isocitrate <=> cis-Aconitate + H2O (R01900, EC 4.2.1.3). Catalysed by aconitate hydratase: acnA.
- Fe-coproporphyrin III <=> Heme. Fe-coproporphyrin III + 2 Hydrogen peroxide <=> Heme + 2 CO2 + 4 H2O (R11522, EC 1.3.98.5). Catalysed by hydrogen peroxide-dependent heme synthase: SAUSA300_0569.
- L-Arogenate <=> L-Phenylalanine. L-Arogenate <=> L-Phenylalanine + H2O + CO2 (R00691, EC 4.2.1.51). Catalysed by prephenate dehydratase: pheA.
